Pyruvate metabolism in Faucicola osloensis
Subsystem of 34062.3 (emmamglass/ProbioticsAndWomensHealth), a genome-scale metabolic model of Faucicola osloensis. It holds 10 reactions and 11 genes.
The model file names no subsystems; reactions are grouped by the subsystem or pathway that their identifiers have in BiGG, VMH, KEGG or MetaCyc, so a group may be only a fragment of its pathway.
Identifiers like mos:AXE82_03300 are KEGG genes, often of other species, which seem to stand in for this genome's matching genes.

1. (R)-S-Lactoylglutathione methylglyoxal-lyase (isomerizing), EC 4.4.1.5
   (R)-S-Lactoylglutathione <-> GSH + 2-Oxopropanal  (cytosol)
   Genes: mos:AXE82_03300

2. Glyoxalase Ii, EC 3.1.2.6
   H2O + (R)-S-Lactoylglutathione <-> D-Lactate + GSH + H+  (cytosol)
   Genes: mos:AXE82_02860 or sht:KO02_11535

3. ATP:acetate adenylyltransferase, EC 6.2.1.1
   ATP + Acetate -> Acetyl adenylate + PPi  (cytosol)
   Genes: mos:AXE82_08305

4. Acetyl Adenylate:Coa Acetyltransferase, EC 6.2.1.1
   CoA + Acetyl adenylate <-> AMP + Acetyl-CoA + H+  (cytosol)
   Genes: mos:AXE82_08305

5. Malate Synthase, EC 2.3.3.9, 4.1.3.2
   Glyoxalate + H2O + Acetyl-CoA -> CoA + H+ + L-Malate  (cytosol)
   Genes: mos:AXE82_08835

6. Malate Dehydrogenase (Oxaloacetate Decarboxylating) (Nadp+), EC 1.1.1.40
   NADP + L-Malate <-> NADPH + CO2 + Pyruvate  (cytosol)
   Genes: mos:AXE82_01040

7. ATP:pyruvate, water phosphotransferase, EC 2.7.9.2
   H2O + ATP + Pyruvate -> Phosphoenolpyruvate + Phosphate + AMP + 3 H+  (cytosol)
   Genes: mos:AXE82_01390

8. Phosphoenolpyruvate Carboxylase, EC 4.1.1.31
   H2O + CO2 + Phosphoenolpyruvate <-> Phosphate + Oxaloacetate + H+  (cytosol)
   Genes: mos:AXE82_00480

9. L-Lactate Dehydrogenase (Ferricytochrome), EC 1.1.2.3
   L-Lactate + 2 Cytochrome c3+ <-> Pyruvate + 2 H+ + 2 Cytochrome c2+  (cytosol)
   Genes: spiu:SPICUR_03650 or mos:AXE82_00050

10. 'malic' enzyme, EC 1.1.1.38, 1.1.1.39
   NAD + L-Malate <-> NADH + CO2 + Pyruvate  (cytosol)
   Genes: cyi:CBM981_0512

Genes: mos:AXE82_01040, mos:AXE82_03300, mos:AXE82_02860, sht:KO02_11535, mos:AXE82_08835, mos:AXE82_01390, mos:AXE82_08305, spiu:SPICUR_03650, mos:AXE82_00050, cyi:CBM981_0512, mos:AXE82_00480